Cysteine and methionine metabolism in Parabacteroides goldsteinii
Subsystem of 328812.0 (lanl/friendlyNets), a genome-scale metabolic model of Parabacteroides goldsteinii. It holds 15 reactions and 23 genes.
The model file names no subsystems; reactions are grouped by the subsystem or pathway that their identifiers have in BiGG, VMH, KEGG or MetaCyc, so a group may be only a fragment of its pathway.

reaction | equation | compartment | EC | gene rule | PMID
acetyl-CoA:L-serine O-acetyltransferase | Acetyl-CoA + L-Serine → CoA + O-Acetyl-L-serine | cytosol | 2.3.1.30 | UBD74002.1 or UBD77717.1 or UBD76466.1 | -
O3-acetyl-L-serine:hydrogen-sulfide 2-amino-2-carboxyethyltransferase | H2S + O-Acetyl-L-serine → Acetate + L-Cysteine | cytosol | 2.5.1.47, 2.5.1.65 | UBD77070.1 | -
L-Cysteine:2-oxoglutarate aminotransferase | 2-Oxoglutarate + L-Cysteine ⇌ Mercaptopyruvate + L-Glutamate | cytosol | 2.6.1.1, 2.6.1.3 | UBD73223.1 or UBD77232.1 or UBD76233.1 or UBD75250.1 | -
O-Succinyl-L-homoserine succinate-lyase (adding cysteine) | L-Cysteine + O-Succinyl-L-homoserine ⇌ (2R)-2-azaniumyl-4-{[(2R)-2-azaniumyl-2-carboxylatoethyl]sulfanyl}butanoate + Succinate + H+ | cytosol | 2.5.1.48, 4.2.99.9 | UBD75953.1 or UBD77076.1 or UBD72935.1 | -
5-Methylthio-5-deoxy-D-ribose-1-phosphate ketol-isomerase | methylthioribose-1-phosphate ⇌ methylthioribulose-1-phosphate | cytosol | 5.3.1.23 | UBD74920.1 | -
O-acetyl-L-homoserine:hydrogen sulfide S-(3-amino-3-carboxypropyl)transferase | H2S + O-Acetyl-L-homoserine → Acetate + Homocysteine | cytosol | 2.5.1.49, 4.2.99.10 | UBD75953.1 or UBD77076.1 or UBD72935.1 | -
5-Methyltetrahydrofolate:L-homocysteine S-methyltransferase | Homocysteine + 5-Methyltetrahydrofolate ⇌ L-Methionine + Tetrahydrofolate | cytosol | 2.1.1.13 | UBD72868.1 or UBD77826.1 or UBD72726.1 or UBD72623.1 | -
ATP:L-methionine S-adenosyltransferase | L-Methionine + H2O + ATP → Phosphate + PPi + S-Adenosyl-L-methionine + H+ | cytosol | 2.5.1.6 | UBD74749.1 | -
S-adenosyl-L-methionine:premithramycin-A3' C-methyltransferase | S-Adenosyl-L-methionine → S-Adenosyl-homocysteine + H+ | cytosol | 2.1.1.- | - | -
S-Adenosyl-L-homocysteine hydrolase | H2O + S-Adenosyl-homocysteine ⇌ Homocysteine + Adenosine | cytosol | 3.3.1.1 | UBD73614.1 | -
L-methionine:oxidized-thioredoxin S-oxidoreductase | H2O + L-Methionine + trdox ⇌ L-Methionine S-oxide + trdrd | cytosol | 1.8.4.13, 1.8.4.14 | UBD77087.1 or UBD76645.1 or UBD76049.1 | -
O-acetyl-L-homoserine acetate-lyase (L-homocysteine forming) | O-Acetyl-L-homoserine + H2S2O3 + trdrd → Acetate + H+ + Sulfite + Homocysteine + trdox | cytosol | - | UBD75953.1 or UBD77076.1 or UBD72935.1 | -
Succinyl-CoA:L-homoserine O-succinyltransferase | Succinyl-CoA + L-Homoserine → CoA + O-Succinyl-L-homoserine | cytosol | 2.3.1.46 | UBD75351.1 | -
O4-succinyl-L-homoserine:hydrogen sulfide S-(3-amino-3-carboxypropyl)transferase | O-Succinyl-L-homoserine + H2S → Homocysteine + Succinate | cytosol | 2.5.1.-, 2.5.1.48 | UBD75953.1 or UBD77076.1 or UBD72935.1 | -
3-Sulfino-L-alanine 4-carboxy-lyase | 3-Sulfinoalanine + H+ ⇌ Sulfur dioxide + L-Alanine | cytosol | 4.1.1.12 | UBD76082.1 | -

Genes: UBD74002.1, UBD77717.1, UBD76466.1, UBD77070.1, UBD74920.1, UBD75953.1, UBD77076.1, UBD72935.1, UBD74749.1, UBD73223.1, UBD77232.1, UBD76233.1, UBD75250.1, UBD77087.1, UBD76645.1, UBD76049.1, UBD72868.1, UBD77826.1, UBD72726.1, UBD72623.1, UBD73614.1, UBD75351.1, UBD76082.1